One subsystem of AGORA2 Escherichia coli DEC15C, a genome-scale metabolic model of Escherichia coli DEC15C, version 2.01: 13 reactions and 20 genes.

1. D-Glutamate hydro-lyase (cyclizing)
   D-Glutamate <-> 5-Oxo-D-proline + H2O  (cytosol)
   Genes: BE64_RS10130

2. glutamate racemase, EC 5.1.1.3
   D-Glutamate <-> L-glutamate  (cytosol)
   Genes: 868208.3.4521.peg
   MetaNetX MNXR31606

3. 4-aminobutyrate transaminase, EC 2.6.1.19
   4-Aminobutanoate + 2-Oxoglutarate <-> L-glutamate + Succinic semialdehyde  (cytosol)
   Genes: BE64_RS17190 or BE64_RS09990
   MetaNetX MNXR30569

4. L-Alanine Transaminase, EC 2.6.1.2
   2-Oxoglutarate + L-alanine <-> L-glutamate + Pyruvate  (cytosol)
   Genes: 868208.3.2623.peg
   Rhea 19456; KEGG R00258; MetaNetX MNXR95698

5. ATP:L-glutamate 1-phosphotransferase
   ATP + L-glutamate + H+ <-> ADP + L-Glutamyl 1-phosphate  (cytosol)
   Genes: WP_000111269.1 or BE64_RS08680

6. Glutamine Synthetase, EC 6.3.1.2
   ATP + L-glutamate + Ammonium -> ADP + L-glutamine + H+ + phosphate  (cytosol)
   Genes: 868208.3.4366_18.peg
   Rhea 16172; KEGG R00253; MetaNetX MNXR100024

7. glutaminase, EC 1.4.1.13, 1.4.7.1, 3.5.1.2, 3.5.1.38, 4.3.3.6, 6.3.4.2, 6.3.5.2, 6.3.5.4, 6.3.5.5
   L-glutamine + H2O -> L-glutamate + Ammonium  (cytosol)
   Genes: 868208.3.1653.peg or 868208.3.310.peg
   Rhea 15892; KEGG R00256; MetaNetX MNXR100030

8. Glutamate Decarboxylase, EC 4.1.1.15
   L-glutamate + H+ -> 4-Aminobutanoate + CO2  (cytosol)
   Genes: BE64_RS05750 or (WP_001295380.1 or WP_000978649.1)
   Rhea 17788; KEGG R00261; MetaNetX MNXR95942

9. glutamate dehydrogenase (NADP), EC 1.4.1.4
   L-glutamate + H2O + NADP+ <-> 2-Oxoglutarate + H+ + NADPH + Ammonium  (cytosol)
   Genes: 868208.3.1949_8.peg
   MetaNetX MNXR82980

10. L-Glutamate:NADP+ oxidoreductase (transaminating), EC 1.4.1.13
   2 L-glutamate + NADP+ <-> 2-Oxoglutarate + L-glutamine + H+ + NADPH  (cytosol)
   Genes: (BE64_RS10075 or BE64_RS07175) and BE64_RS07180
   MetaNetX MNXR31609

11. glutamate synthase (NADH2), EC 1.4.1.13
   2-Oxoglutarate + L-glutamine + H+ + NADH -> 2 L-glutamate + NAD+  (cytosol)
   Genes: 868208.3.3613_1.peg or 868208.3.3614_2.peg
   MetaNetX MNXR31608

12. 1-pyrroline-5-carboxylate dehydrogenase, EC 1.5.1.12
   1-Pyrroline-5-carboxylate + 2 H2O + NAD+ -> L-glutamate + H+ + NADH  (cytosol)
   Genes: BE64_RS19210
   MetaNetX MNXR69619

13. 1-pyrroline-5-carboxylate dehydrogenase, EC 1.5.1.12
   L-Glutamate 5-semialdehyde + H2O + NAD+ -> L-glutamate + 2 H+ + NADH  (cytosol)
   Genes: BE64_RS19210
   MetaNetX MNXR32297

Genes: BE64_RS17190, BE64_RS09990, 868208.3.2623.peg, WP_000111269.1, BE64_RS08680, 868208.3.4366_18.peg, BE64_RS05750, WP_001295380.1, WP_000978649.1, 868208.3.1949_8.peg, BE64_RS10130, 868208.3.1653.peg, 868208.3.310.peg, BE64_RS10075, BE64_RS07175, BE64_RS07180, 868208.3.4521.peg, 868208.3.3613_1.peg, 868208.3.3614_2.peg, BE64_RS19210

Subsystem: Glutamate metabolism